One subsystem of Model Exported from COBRA Toolbox (pauljensen/tigerpy), a genome-scale metabolic model of an organism or community that the file does not name: 5 reactions and 7 genes.
The model file names no subsystems; reactions are grouped by the subsystem or pathway that their identifiers have in BiGG, VMH, KEGG or MetaCyc, so a group may be only a fragment of its pathway.

1. L-Glutamate:L-cysteine gamma-ligase (ADP-forming), EC 6.3.2.2
   ATP + L-Glutamate + L-Cysteine -> Phosphate + H+ + ADP + gamma-Glutamylcysteine  (cytosol)
   Genes: SMU_267c or SMU_1999c

2. gamma-L-Glutamyl-L-cysteine:glycine ligase (ADP-forming), EC 6.3.2.3
   ATP + Glycine + gamma-Glutamylcysteine -> Phosphate + H+ + ADP + Reduced glutathione  (cytosol)
   Genes: SMU_267c

3. glutathione:hydrogen-peroxide oxidoreductase, EC 1.11.1.15
   2 Reduced glutathione + Hydrogen peroxide -> 2 H2O + Oxidized glutathione  (cytosol)
   Genes: SMU_924 or SMU_764

4. glutathione:NADP+ oxidoreductase, EC 1.8.1.7
   H+ + NADPH + Oxidized glutathione -> NADP + 2 Reduced glutathione  (cytosol)
   Genes: SMU_140 or SMU_838

5. Isocitrate:NADP+ oxidoreductase (decarboxylating), EC 1.1.1.42
   NADP + Isocitrate -> NADPH + 2-Oxoglutarate + CO2  (cytosol)
   Genes: SMU_672

Subsystem: Glutathione metabolism